Model Exported from COBRA Toolbox (sysbiolux/ISB705MetabolicNetworkModeling): Methionine metabolism
Organism: Arabidopsis thaliana
21 reactions and 27 genes.

1. cystathionine gamma-synthase, chloroplast / O-succinylhomoserine (Thiol)-lyase (CGS), EC 2.5.1.49
   Hydrogen sulfide_c + O-Acetyl-L-homoserine => Acetate_c + L-Homocysteine  (unknownCompartment3)

2. cystathionine gamma-synthase, chloroplast / O-succinylhomoserine (Thiol)-lyase (CGS), EC 2.5.1.48
   H+_c + O-Acetyl-L-homoserine + Thioredoxin + Thiosulfate <=> Acetate_c + L-Homocysteine + Oxidized thioredoxin + Sulfite  (unknownCompartment3)
   Genes: MTO1

3. cystathionine gamma-synthase, chloroplast / O-succinylhomoserine (Thiol)-lyase (CGS), EC 2.5.1.49
   L-Cysteine + O-Acetyl-L-homoserine <=> Acetate_c + L-Cystathionine  (unknownCompartment3)

4. cystathionine beta-lyase, chloroplast / beta-cystathionase / cysteine lyase (CBL), EC 4.4.1.8
   H2O_c + L-Cystathionine => L-Homocysteine + NH3_c + Pyruvate_c  (unknownCompartment3)

5. homocysteine S-methyltransferase 3 (HMT-3), EC 2.1.1.10
   L-Homocysteine + S-Adenosyl-L-methionine => L-Methionine + S-Adenosyl-L-homocysteine  (unknownCompartment3)
   Genes: HMT3

6. S-adenosylmethionine synthetase 1 (SAM1), EC 2.5.1.6
   ATP_c + H2O_c + L-Methionine => Orthophosphate_c + Pyrophosphate_c + S-Adenosyl-L-methionine  (unknownCompartment3)
   Genes: MAT3 or MTO3

7. adenosylmethionine decarboxylase family protein, EC 4.1.1.50
   S-Adenosyl-L-methionine => CO2_c + S-Adenosylmethioninamine  (unknownCompartment3)
   Genes: SAMDC or AT3G25570 or AT5G15950 or BUD2

8. spermidine synthase 1 (SPDSYN1) / putrescine aminopropyltransferase 1, EC 2.5.1.16
   Putrescine + S-Adenosylmethioninamine => 5'-Methylthioadenosine + Spermidine  (unknownCompartment3)
   Genes: SPDS1 or SPDS2

9. DNA (cytosine-5-)-methyltransferase, putative, EC 2.1.1.37
   DNA cytosine + S-Adenosyl-L-methionine => DNA 5-methylcytosine + S-Adenosyl-L-homocysteine  (unknownCompartment3)
   Genes: CMT3 or AT4G08990 or MEE57 or DMT2 or DNMT2 or MET1

10. adenosylhomocysteinase, putative / S-adenosyl-L-homocysteine hydrolase, putative / AdoHcyase, putative, EC 3.3.1.1
   H2O_c + S-Adenosyl-L-homocysteine => Adenosine + L-Homocysteine  (unknownCompartment3)
   Genes: SAHH2

11. cystathionine gamma-synthase, chloroplast / O-succinylhomoserine (Thiol)-lyase (CGS), EC 2.5.1.-
   O-Succinyl-L-homoserine + Sulfide <=> L-Homocysteine + Succinate_c  (unknownCompartment3)
   Genes: SPS2 or ABC4 or SPS1 or COS1 or COX10

12. 5-methyltetrahydropteroyltriglutamate--homocysteine methyltransferase, putative / vitamin-B12-independent methionine synthase, putative / cobalamin-independent methionine synthase, putative, EC 2.1.1.14
   5-Methyltetrahydropteroyltri-L-glutamate + L-Homocysteine => L-Methionine + Tetrahydropteroyltri-L-glutamate  (unknownCompartment3)
   Genes: MS3

13. methionyl-tRNA synthetase / methionine--tRNA ligase / MetRS (cpMetRS), EC 6.1.1.10
   ATP_c + L-Methionine + tRNA(Met)_c => AMP_c + L-Methionyl-tRNA(Met)_c + Pyrophosphate_c  (unknownCompartment3)
   Genes: OVA1 or AT4G13780

14. formyltransferase, putative, EC 2.1.2.9
   10-Formyltetrahydrofolate + L-Methionyl-tRNA(Met)_c => N-Formylmethionyl-tRNA + Tetrahydrofolate  (unknownCompartment3)
   Genes: pde194

15. cystathionine beta-synthase, EC 4.2.1.22
   L-Homocysteine + L-Serine_c => H2O_c + L-Cystathionine  (unknownCompartment3)

16. cystathionine gamma-synthase, chloroplast / O-succinylhomoserine (Thiol)-lyase (CGS), EC 2.5.1.48
   H2O_c + O-Succinyl-L-homoserine <=> 2-Oxobutanoate + NH3_c + Succinate_c  (unknownCompartment3)
   Genes: MTO1

17. L-Cystathionine Lysteine-lyase (deaminating), EC 4.4.1.1
   2-Oxobutanoate + L-Cysteine + NH3_c => H2O_c + L-Cystathionine  (unknownCompartment3)

18. 5-Methyltetrahydrofolate:L-homocysteine S-methyltransferase, EC 2.1.1.13
   5-Methyltetrahydrofolate + L-Homocysteine => L-Methionine + Tetrahydrofolate  (unknownCompartment3)
   Genes: COBRAProtein1287

19. aminotransferase, putative, EC 2.6.1.57
   4-Methylthio-2-oxobutanoic acid + L-Glutamate_c => 2-Oxoglutarate_c + L-Methionine  (unknownCompartment3)

20. homoserine O-succinyltransferase, EC 2.3.1.46
   L-Homoserine + Succinyl-CoA => CoA_c + O-Succinyl-L-homoserine  (unknownCompartment3)

21. cystathionine gamma-synthase, chloroplast / O-succinylhomoserine (Thiol)-lyase (CGS), EC 2.5.1.48
   L-Cysteine + O-Succinyl-L-homoserine => L-Cystathionine + Succinate_c  (unknownCompartment3)
   Genes: MTO1

Genes: MAT3, MTO3, SAMDC, AT3G25570, AT5G15950, BUD2, SAHH2, HMT3, MTO1, SPS2, ABC4, SPS1, COS1, COX10, SPDS1, SPDS2, OVA1, AT4G13780, pde194, MS3, CMT3, AT4G08990, MEE57, DMT2, DNMT2, MET1, COBRAProtein1287